Pentose phosphate pathway in Acinetobacter baumannii AB 2007 16 25 01 7
Subsystem of AGORA2 Acinetobacter baumannii AB 2007 16 25 01 7, a genome-scale metabolic model of Acinetobacter baumannii AB 2007 16 25 01 7, version 2.01. It holds 16 reactions and 14 genes.

- ATP + 2-deoxy-D-ribose => 2-deoxy-D-ribose 5-phosphate(2-) + ADP + H+ in the cytosol. Deoxyribokinase (EC 2.7.1.15), encoded by B749_RS0118755. Rhea 30874; KEGG R02750; MetaNetX MNXR97781.
- Sedoheptulose 1,7-bisphosphate <=> Dihydroxyacetone phosphate + D-Erythrose 4-phosphate in the cytosol. Sedoheptulose 1,7-bisphosphate D-glyceraldehyde-3-phosphate-lyase (EC 4.1.2.13), encoded by B749_RS0113540. MetaNetX MNXR2186.
- Glyceraldehyde 3-phosphate + Sedoheptulose 7-phosphate <=> D-Erythrose 4-phosphate + D-Fructose 6-phosphate in the cytosol. Transaldolase (EC 2.2.1.2), encoded by 1221253.3.3526_41.peg. KEGG R01827; MetaNetX MNXR104715.
- D-Erythrose 4-phosphate + D-xylulose 5-phosphate(2-) <=> D-Fructose 6-phosphate + Glyceraldehyde 3-phosphate in the cytosol. Transketolase (EC 2.2.1.1), encoded by 1221253.3.2662_42.peg or 1221253.3.340_44.peg or 1221253.3.341_43.peg. KEGG R01830; MetaNetX MNXR104869.
- 2-Dehydro-3-deoxy-D-gluconate 6-phosphate <=> Glyceraldehyde 3-phosphate + Pyruvate in the cytosol. 2-dehydro-3-deoxy-D-gluconate-6-phosphate (EC 4.1.2.14), encoded by 1221253.3.1120_1.peg. MetaNetX MNXR55318.
- alpha-D-Ribose 5-phosphate + D-xylulose 5-phosphate(2-) <=> Glyceraldehyde 3-phosphate + Sedoheptulose 7-phosphate in the cytosol. Transketolase (EC 2.2.1.1), encoded by 1221253.3.2662_42.peg or 1221253.3.340_44.peg or 1221253.3.341_43.peg. MetaNetX MNXR104868.
- D-glucose [periplasm] + H2O [periplasm] + Ubiquinone-8 [cytosol] => D-gluconate [periplasm] + H+ [periplasm] + Ubiquinol-8 [cytosol]. Glucose dehydrogenase (ubiquinone-8 as acceptor), periplasmatic, no gene assigned.
- ATP + D-gluconate => 6-Phospho-D-gluconate + ADP + H+ in the cytosol. gluconokinase (EC 2.7.1.12), encoded by B749_RS0105745. Rhea 19436; KEGG R01737; MetaNetX MNXR100390.
- 6-Phospho-D-gluconate => 2-Dehydro-3-deoxy-D-gluconate 6-phosphate + H2O in the cytosol. 6-phosphogluconate dehydratase (EC 4.2.1.12), encoded by 1221253.3.1121_2.peg. MetaNetX MNXR1874.
- beta D-glucose + Menaquinone 8 <=> Gluconolactone + Menaquinol 8 in the cytosol. beta-D-Glucose:quinone 1-oxoreductase (menaquinone), encoded by 1221253.3.3337_17.peg.
- beta D-glucose + Ubiquinone-8 => Gluconolactone + Ubiquinol-8 in the cytosol. beta-D-Glucose:quinone 1-oxoreductase (ubiquinone), irreversible, encoded by 1221253.3.3337_17.peg.
- alpha-D-Ribose 1-phosphate <=> alpha-D-Ribose 5-phosphate in the cytosol. Phosphopentomutase (EC 5.4.2.-, 5.4.2.2, 5.4.2.7), no gene assigned. MetaNetX MNXR103115.
- ATP + alpha-D-Ribose 5-phosphate <=> AMP + H+ + 5-Phospho-alpha-D-ribose 1-diphosphate in the cytosol. Phosphoribosylpyrophosphate Synthetase (EC 2.7.6.1), encoded by B749_RS0106970 or B749_RS0109405. MetaNetX MNXR103215.
- alpha-D-Ribose 5-phosphate <=> D-ribulose 5-phosphate(2-) in the cytosol. Ribose-5-Phosphate Isomerase (EC 5.3.1.6), encoded by 1221253.3.3653_39.peg. MetaNetX MNXR104084.
- D-ribulose 5-phosphate(2-) <=> D-xylulose 5-phosphate(2-) in the cytosol. Ribulose 5-Phosphate 3-Epimerase (EC 5.1.3.1), encoded by B749_RS0110320. KEGG R01529; MetaNetX MNXR104083.
- ATP + D-ribose => ADP + H+ + alpha-D-Ribose 5-phosphate in the cytosol. Ribokinase (EC 2.7.1.15), encoded by B749_RS0118755. MetaNetX MNXR103431.

Genes: B749_RS0118755, 1221253.3.1120_1.peg, 1221253.3.1121_2.peg, B749_RS0113540, B749_RS0105745, 1221253.3.3337_17.peg, B749_RS0106970, B749_RS0109405, B749_RS0110320, 1221253.3.3653_39.peg, 1221253.3.3526_41.peg, 1221253.3.2662_42.peg, 1221253.3.340_44.peg, 1221253.3.341_43.peg